Model Exported from COBRA Toolbox (emilpaulitz/PCM): MetaCyc:pyridoxal 5'-phosphate salvage II (plants)
Organism: an organism or community that the file does not name
7 reactions and 2 genes.

1. pyridoxamine-5'-phosphate:oxygen oxidoreductase (deaminating), EC 1.4.3.5
   H2O, water + O2, oxygen + H+, proton + Pyridoxamine phosphate → Ammonia + Hydrogen peroxide + Pyridoxal phosphate  (chloroplast)
   Genes: At5g49970
   Rhea 15817, 15818; KEGG R00277; MetaNetX MNXR103355
   Note: Imported from aragem model, gpr from Uniprot

2. pyridoxine 5'-phosphate:oxygen oxidoreductase, EC 1.4.3.5
   O2, oxygen + Pyridoxine phosphate → Hydrogen peroxide + Pyridoxal phosphate  (chloroplast)
   Genes: At5g49970
   Rhea 15149, 15150; KEGG R00278; MetaNetX MNXR102438
   Note: Imported from aragem model, gpr from Uniprot

3. pyridoxine:NADP+ 4-oxidoreductase, EC 1.1.1.65
   Nicotinamide adenine dinucleotide phosphate + Pyridoxine ⇌ Nicotinamide adenine dinucleotide phosphate - reduced + H+, proton + Pyridoxal  (chloroplast)
   Genes: At5g53580
   Rhea 16129, 16130; KEGG R01708; MetaNetX MNXR103366
   Note: Imported from aragem model, gpr from Uniprot

4. ATP:pyridoxal 5'-phosphotransferase, EC 2.7.1.35
   Adenosine 5-triphosphate + H+, proton + Pyridoxal → Adenosine 5-diphosphate + Pyridoxal phosphate  (chloroplast)
   Rhea 10224, 10225; KEGG R00174; MetaNetX MNXR103361
   Note: Imported from aragem model, gpr from Uniprot

5. ATP:pyridoxine 5'-phosphotransferase, EC 2.7.1.35
   Adenosine 5-triphosphate + H+, proton + Pyridoxine → Adenosine 5-diphosphate + Pyridoxine phosphate  (chloroplast)
   Rhea 25108, 25109; KEGG R01909; MetaNetX MNXR103362
   Note: Imported from aragem model, gpr from Uniprot

6. pyridoxine-5'-phosphate phosphohydrolase, EC 3.1.3.74
   H2O, water + Pyridoxine phosphate → Orthophosphate + 2 H+, proton + Pyridoxine  (chloroplast)
   Rhea 25112, 25113; KEGG R01911; MetaNetX MNXR102440
   Note: Imported from aragem model, gpr from Uniprot

7. ATP:pyridoxal 5'-phosphotransferase, EC 2.7.1.35
   Adenosine 5-triphosphate + H+, proton + Pyridoxamine → Adenosine 5-diphosphate + Pyridoxamine phosphate  (chloroplast)
   Rhea 25104, 25105; KEGG R02493; MetaNetX MNXR103357
   Note: Imported from aragem model, gpr from Uniprot